One subsystem of Carnobacterium_maltaromaticum_A41_bc85_testmultiplegenomes (TheMEMOLab/SalmonMicrobialGenomeAtlas_SMGA), a genome-scale metabolic model of Carnobacterium maltaromaticum: 104 reactions and 27 genes.

reaction | equation | compartment | EC | gene rule | PMID
diacylglycerol kinase (n-C12:0) | 1,2-Diacyl-sn-glycerol (didodecanoyl, n-C12:0) + ATP → ADP + H+ + 1,2-didodecanoyl-sn-glycerol 3-phosphate | cytosol | - | Carnobacterium_maltaromaticum_A41_bc85__testmultiplegenomes.RAST.CDS.2079 | -
CDP-diacylglycerol synthetase (n-C12:0) | CTP + H+ + 1,2-didodecanoyl-sn-glycerol 3-phosphate → CDP-1,2-didodecanoylglycerol + Diphosphate | cytosol | 2.7.7.41 | Carnobacterium_maltaromaticum_A41_bc85__testmultiplegenomes.RAST.CDS.2263 | -
Phosphatidylglycerol synthase (n-C12:0) | CDP-1,2-didodecanoylglycerol + Glycerol 3-phosphate → CMP + H+ + Phosphatidylglycerophosphate (didodecanoyl, n-C12:0) | cytosol | 2.7.8.5 | Carnobacterium_maltaromaticum_A41_bc85__testmultiplegenomes.RAST.CDS.2475 | -
diacylglycerol kinase (n-C14:0) | 1,2-Diacyl-sn-glycerol (ditetradecanoyl, n-C14:0) + ATP → ADP + H+ + 1,2-ditetradecanoyl-sn-glycerol 3-phosphate | cytosol | - | Carnobacterium_maltaromaticum_A41_bc85__testmultiplegenomes.RAST.CDS.2079 | -
CDP-diacylglycerol synthetase (n-C14:0) | CTP + H+ + 1,2-ditetradecanoyl-sn-glycerol 3-phosphate → CDP-1,2-ditetradecanoylglycerol + Diphosphate | cytosol | 2.7.7.41 | Carnobacterium_maltaromaticum_A41_bc85__testmultiplegenomes.RAST.CDS.2263 | -
Phosphatidylglycerol synthase (n-C14:0) | CDP-1,2-ditetradecanoylglycerol + Glycerol 3-phosphate → CMP + H+ + Phosphatidylglycerophosphate (ditetradecanoyl, n-C14:0) | cytosol | - | Carnobacterium_maltaromaticum_A41_bc85__testmultiplegenomes.RAST.CDS.2475 | -
diacylglycerol kinase (n-C14:1) | 1,2-Diacyl-sn-glycerol (ditetradec-7-enoyl, n-C14:1) + ATP → ADP + H+ + 1,2-ditetradec-7-enoyl-sn-glycerol 3-phosphate | cytosol | - | Carnobacterium_maltaromaticum_A41_bc85__testmultiplegenomes.RAST.CDS.2079 | -
CDP-diacylglycerol synthetase (n-C14:1) | CTP + H+ + 1,2-ditetradec-7-enoyl-sn-glycerol 3-phosphate → CDP-1,2-ditetradec-7-enoylglycerol + Diphosphate | cytosol | 2.7.7.41 | Carnobacterium_maltaromaticum_A41_bc85__testmultiplegenomes.RAST.CDS.2263 | -
Phosphatidylglycerol synthase (n-C14:1) | CDP-1,2-ditetradec-7-enoylglycerol + Glycerol 3-phosphate → CMP + H+ + Phosphatidylglycerophosphate (ditetradec-7-enoyl, n-C14:1) | cytosol | - | Carnobacterium_maltaromaticum_A41_bc85__testmultiplegenomes.RAST.CDS.2475 | -
diacylglycerol kinase (n-C16:0) | 1,2-Diacyl-sn-glycerol (dihexadecanoyl, n-C16:0) + ATP → ADP + H+ + 1,2-dihexadecanoyl-sn-glycerol 3-phosphate | cytosol | 2.7.1.107 | Carnobacterium_maltaromaticum_A41_bc85__testmultiplegenomes.RAST.CDS.2079 | -
CDP-diacylglycerol synthetase (n-C16:0) | CTP + H+ + 1,2-dihexadecanoyl-sn-glycerol 3-phosphate → CDP-1,2-dihexadecanoylglycerol + Diphosphate | cytosol | 2.7.7.41 | Carnobacterium_maltaromaticum_A41_bc85__testmultiplegenomes.RAST.CDS.2263 | -
Phosphatidylglycerol synthase (n-C16:0) | CDP-1,2-dihexadecanoylglycerol + Glycerol 3-phosphate → CMP + H+ + Phosphatidylglycerophosphate (dihexadecanoyl, n-C16:0) | cytosol | 2.7.8.5 | Carnobacterium_maltaromaticum_A41_bc85__testmultiplegenomes.RAST.CDS.2475 | -
diacylglycerol kinase (n-C16:1) | 1,2-Diacyl-sn-glycerol (dihexadec-9-enoyl, n-C16:1) + ATP → ADP + H+ + 1,2-dihexadec-9-enoyl-sn-glycerol 3-phosphate | cytosol | - | Carnobacterium_maltaromaticum_A41_bc85__testmultiplegenomes.RAST.CDS.2079 | -
CDP-diacylglycerol synthetase (n-C16:1) | CTP + H+ + 1,2-dihexadec-9-enoyl-sn-glycerol 3-phosphate → CDP-1,2-dihexadec-9-enoylglycerol + Diphosphate | cytosol | 2.7.7.41 | Carnobacterium_maltaromaticum_A41_bc85__testmultiplegenomes.RAST.CDS.2263 | -
Phosphatidylglycerol synthase (n-C16:1) | CDP-1,2-dihexadec-9-enoylglycerol + Glycerol 3-phosphate → CMP + H+ + Phosphatidylglycerophosphate (dihexadec-9-enoyl, n-C16:1) | cytosol | 2.7.8.5 | Carnobacterium_maltaromaticum_A41_bc85__testmultiplegenomes.RAST.CDS.2475 | -
diacylglycerol kinase (n-C18:0) | 1,2-Diacyl-sn-glycerol (dioctadecanoyl, n-C18:0) + ATP → ADP + H+ + 1,2-dioctadecanoyl-sn-glycerol 3-phosphate | cytosol | - | Carnobacterium_maltaromaticum_A41_bc85__testmultiplegenomes.RAST.CDS.2079 | -
CDP-diacylglycerol synthetase (n-C18:0) | CTP + H+ + 1,2-dioctadecanoyl-sn-glycerol 3-phosphate → CDP-1,2-dioctadecanoylglycerol + Diphosphate | cytosol | 2.7.7.41 | Carnobacterium_maltaromaticum_A41_bc85__testmultiplegenomes.RAST.CDS.2263 | -
Phosphatidylglycerol synthase (n-C18:0) | CDP-1,2-dioctadecanoylglycerol + Glycerol 3-phosphate → CMP + H+ + Phosphatidylglycerophosphate (dioctadecanoyl, n-C18:0) | cytosol | 2.7.8.5 | Carnobacterium_maltaromaticum_A41_bc85__testmultiplegenomes.RAST.CDS.2475 | -
phosphatidylglycerol phosphate phosphatase (n-C18:0) | H2O + Phosphatidylglycerophosphate (dioctadecanoyl, n-C18:0) → Phosphatidylglycerol (dioctadecanoyl, n-C18:0) + phosphate | cytosol | 3.1.3.27 | - | -
stearoyl-cardiolipin synthase | 2 Phosphatidylglycerol (dioctadecanoyl, n-C18:0) ⇌ cardiolipin (tetraoctadecanoyl, n-C18:0) + Glycerol | cytosol | - | - | -
Glycerol dehydrogenase | Glycerol + NAD+ → glycerone + H+ + NADH | cytosol | 1.1.1.6 | Carnobacterium_maltaromaticum_A41_bc85__testmultiplegenomes.RAST.CDS.4258 or Carnobacterium_maltaromaticum_A41_bc85__testmultiplegenomes.RAST.CDS.367 or Carnobacterium_maltaromaticum_A41_bc85__testmultiplegenomes.RAST.CDS.366 | -
Glycerol Kinase | ATP + Glycerol → ADP + Glycerol 3-phosphate + H+ | cytosol | 2.7.1.30 | Carnobacterium_maltaromaticum_A41_bc85__testmultiplegenomes.RAST.CDS.76 or Carnobacterium_maltaromaticum_A41_bc85__testmultiplegenomes.RAST.CDS.1260 | -
glycerol-3-phosphate acyltransferase (C12:0) | Dodecanoyl-ACP (n-C12:0ACP) + Glycerol 3-phosphate → 1-acyl-sn-glycerol 3-phosphate(2-) + acyl carrier protein | cytosol | 2.3.1.15 | Carnobacterium_maltaromaticum_A41_bc85__testmultiplegenomes.RAST.CDS.2389 or Carnobacterium_maltaromaticum_A41_bc85__testmultiplegenomes.RAST.CDS.1754 | -
Lysophospholipase L1 (2-acylglycerophosphotidate, n-C12:0) | 1-acyl-sn-glycerol 3-phosphate(2-) + H2O → laurate + Glycerol 3-phosphate + H+ | cytosol | - | Carnobacterium_maltaromaticum_A41_bc85__testmultiplegenomes.RAST.CDS.104 | -
glycerol-3-phosphate acyltransferase (C14:1) | Glycerol 3-phosphate + cis-tetradec-7-enoyl-[acyl-carrier protein] (n-C14:1) → 1-tetradec-7-enoyl-sn-glycerol 3-phosphate + acyl carrier protein | cytosol | 2.3.1.15 | Carnobacterium_maltaromaticum_A41_bc85__testmultiplegenomes.RAST.CDS.1754 or Carnobacterium_maltaromaticum_A41_bc85__testmultiplegenomes.RAST.CDS.2389 | -
Lysophospholipase L1 (2-acylglycerophosphotidate, n-C14:1) | 1-tetradec-7-enoyl-sn-glycerol 3-phosphate + H2O → Glycerol 3-phosphate + H+ + tetradecenoate (n-C14:1) | cytosol | - | Carnobacterium_maltaromaticum_A41_bc85__testmultiplegenomes.RAST.CDS.104 | -
glycerol-3-phosphate acyltransferase (C16:0) | Glycerol 3-phosphate + Palmitoyl-ACP (n-C16:0ACP) → 1-hexadecanoyl-sn-glycerol 3-phosphate + acyl carrier protein | cytosol | 2.3.1.15 | Carnobacterium_maltaromaticum_A41_bc85__testmultiplegenomes.RAST.CDS.1754 or Carnobacterium_maltaromaticum_A41_bc85__testmultiplegenomes.RAST.CDS.2389 | -
Lysophospholipase L1 (2-acylglycerophosphotidate, n-C16:0) | 1-hexadecanoyl-sn-glycerol 3-phosphate + H2O → Glycerol 3-phosphate + H+ + Hexadecanoate (n-C16:0) | cytosol | - | Carnobacterium_maltaromaticum_A41_bc85__testmultiplegenomes.RAST.CDS.104 | -
Glycerol-3-Phosphate Dehydrogenase (NAD) | Glycerol 3-phosphate + NAD+ ⇌ Dihydroxyacetone phosphate + H+ + NADH | cytosol | 1.1.1.8, 1.1.1.94 | Carnobacterium_maltaromaticum_A41_bc85__testmultiplegenomes.RAST.CDS.3072 or Carnobacterium_maltaromaticum_A41_bc85__testmultiplegenomes.RAST.CDS.3071 or Carnobacterium_maltaromaticum_A41_bc85__testmultiplegenomes.RAST.CDS.3073 | -
glycerol-3-phosphate dehydrogenase (NADP) | Glycerol 3-phosphate + NADP+ → Dihydroxyacetone phosphate + H+ + NADPH | cytosol | 1.1.1.94 | Carnobacterium_maltaromaticum_A41_bc85__testmultiplegenomes.RAST.CDS.3073 or Carnobacterium_maltaromaticum_A41_bc85__testmultiplegenomes.RAST.CDS.3072 or Carnobacterium_maltaromaticum_A41_bc85__testmultiplegenomes.RAST.CDS.3071 | -
glycerol-3-phosphate dehydrogenase (ubiquinone-8) | Glycerol 3-phosphate + Ubiquinone-8 → Dihydroxyacetone phosphate + Ubiquinol-8 | cytosol | - | Carnobacterium_maltaromaticum_A41_bc85__testmultiplegenomes.RAST.CDS.1261 | -
glycerol-3-phosphate dehydrogenase (menaquinone-8) | Glycerol 3-phosphate + Menaquinone 8 → Dihydroxyacetone phosphate + Menaquinol 8 | cytosol | - | Carnobacterium_maltaromaticum_A41_bc85__testmultiplegenomes.RAST.CDS.1261 | -
glycerol-3-phosphate dehydrogenase (demethylmenaquinone-8) | 2-Demethylmenaquinone 8 + Glycerol 3-phosphate → 2-Demethylmenaquinol 8 + Dihydroxyacetone phosphate | cytosol | 1.1.99.5 | Carnobacterium_maltaromaticum_A41_bc85__testmultiplegenomes.RAST.CDS.1261 | -
glycerol 3 phosphate dehydrogenase FAD | FAD + Glycerol 3-phosphate → Dihydroxyacetone phosphate + FADH2 | cytosol | - | Carnobacterium_maltaromaticum_A41_bc85__testmultiplegenomes.RAST.CDS.1261 | -
glycerol 3 phosphate oxidase | Glycerol 3-phosphate + O2 → Dihydroxyacetone phosphate + Hydrogen peroxide | cytosol | 1.1.3.21 | Carnobacterium_maltaromaticum_A41_bc85__testmultiplegenomes.RAST.CDS.79 or Carnobacterium_maltaromaticum_A41_bc85__testmultiplegenomes.RAST.CDS.77 or Carnobacterium_maltaromaticum_A41_bc85__testmultiplegenomes.RAST.CDS.78 | -
Phosphatidylglycerol synthase (n-C18:1) | CDP-1,2-dioctadec-11-enoylglycerol + Glycerol 3-phosphate → CMP + H+ + Phosphatidylglycerophosphate (dioctadec-11-enoyl, n-C18:1) | cytosol | 2.7.8.5 | Carnobacterium_maltaromaticum_A41_bc85__testmultiplegenomes.RAST.CDS.2475 | -
anteisopentadecanoyl-CDPdiacylglycerolsn-glycerol-3-phosphate 3-phosphatidyltransferase | CDP-1,2-dianteisopentadecanoylglycerol (12-methyl-tetradecanoyl, anteiso-C15) + Glycerol 3-phosphate → CMP + H+ + Phosphatidylglycerophosphate (12-methyl-tetradecanoyl, anteiso-C15) | cytosol | - | Carnobacterium_maltaromaticum_A41_bc85__testmultiplegenomes.RAST.CDS.2475 | -
anteisoheptadecanoyl-CDPdiacylglycerolsn-glycerol-3-phosphate 3-phosphatidyltransferase | CDP-1,2-dianteisoheptadecanoylglycerol (14-methyl-hexadecanoyl, anteiso-C17) + Glycerol 3-phosphate → CMP + H+ + Phosphatidylglycerophosphate (14-methyl-hexadecanoyl, anteiso-C17) | cytosol | - | Carnobacterium_maltaromaticum_A41_bc85__testmultiplegenomes.RAST.CDS.2475 | -
isotetradecanoyl-CDPdiacylglycerolsn-glycerol-3-phosphate 3-phosphatidyltransferase | CDP-1,2-diisotetradecanoylglycerol (12-methyl-tridecanoyl, iso-C14) + Glycerol 3-phosphate → CMP + H+ + Phosphatidylglycerophosphate (12-methyltridecanoyl, iso-C14) | cytosol | - | Carnobacterium_maltaromaticum_A41_bc85__testmultiplegenomes.RAST.CDS.2475 | -
isopentadecanoyl-CDPdiacylglycerolsn-glycerol-3-phosphate 3-phosphatidyltransferase | CDP-1,2-diisopentadecanoylglycerol (13-methyl-tetradecanoyl, iso-C15) + Glycerol 3-phosphate → CMP + H+ + Phosphatidylglycerophosphate (13-methyltetradecanoyl, iso-C15) | cytosol | - | Carnobacterium_maltaromaticum_A41_bc85__testmultiplegenomes.RAST.CDS.2475 | -
isohexadecanoyl-CDPdiacylglycerolsn-glycerol-3-phosphate 3-phosphatidyltransferase | CDP-1,2-diisohexadecanoylglycerol (14-methyl-pentadecanoyl, iso-C16) + Glycerol 3-phosphate → CMP + H+ + Phosphatidylglycerophosphate (14-methylpentadecanoyl, iso-C16) | cytosol | - | Carnobacterium_maltaromaticum_A41_bc85__testmultiplegenomes.RAST.CDS.2475 | -
isoheptadecanoyl-CDPdiacylglycerolsn-glycerol-3-phosphate 3-phosphatidyltransferase | CDP-1,2-diisoheptadecanoylglycerol (15-methyl-hexadecanoyl, iso-C17) + Glycerol 3-phosphate → CMP + H+ + Phosphatidylglycerophosphate (15-methyl-hexadecanoyl, iso-C17) | cytosol | - | Carnobacterium_maltaromaticum_A41_bc85__testmultiplegenomes.RAST.CDS.2475 | -
hexadecanoyl-ACP[acyl-carrier-protein] transferase | CoA + Palmitoyl-ACP (n-C16:0ACP) ⇌ acyl carrier protein + Palmitoyl-CoA (n-C16:0CoA) | cytosol | - | Carnobacterium_maltaromaticum_A41_bc85__testmultiplegenomes.RAST.CDS.2387 | -
stearyl-ACP[acyl-carrier-protein] transferase | CoA + Octadecanoyl-ACP (n-C18:0ACP) ⇌ acyl carrier protein + Stearoyl-CoA (n-C18:0CoA) | cytosol | - | Carnobacterium_maltaromaticum_A41_bc85__testmultiplegenomes.RAST.CDS.2387 or Carnobacterium_maltaromaticum_A41_bc85__testmultiplegenomes.RAST.CDS.611 | -
tetradecanoyl-ACP[acyl-carrier-protein] transferase | CoA + Myristoyl-ACP (n-C14:0ACP) ⇌ acyl carrier protein + Tetradecanoyl-CoA (n-C14:0CoA) | cytosol | - | Carnobacterium_maltaromaticum_A41_bc85__testmultiplegenomes.RAST.CDS.2387 | -
Phosphatidylserine syntase (n-C18:0) | CDP-1,2-dioctadecanoylglycerol + L-serine → CMP + H+ + phosphatidylserine (dioctadecanoyl, n-C18:0) | cytosol | 2.7.8.8 | - | -
Phosphatidylserine decarboxylase (n-C18:0) | H+ + phosphatidylserine (dioctadecanoyl, n-C18:0) → CO2 + phosphatidylethanolamine (dioctadecanoyl, n-C18:0) | cytosol | 4.1.1.65 | - | -
diacylglycerol kinase (n-C18:1) | 1,2-Diacyl-sn-glycerol (dioctadec-11-enoyl, n-C18:1) + ATP → ADP + H+ + 1,2-dioctadec-11-enoyl-sn-glycerol 3-phosphate | cytosol | - | Carnobacterium_maltaromaticum_A41_bc85__testmultiplegenomes.RAST.CDS.2079 | -
CDP-diacylglycerol synthetase (n-C18:1) | CTP + H+ + 1,2-dioctadec-11-enoyl-sn-glycerol 3-phosphate → CDP-1,2-dioctadec-11-enoylglycerol + Diphosphate | cytosol | 2.7.7.41 | Carnobacterium_maltaromaticum_A41_bc85__testmultiplegenomes.RAST.CDS.2263 | -
Glycerophosphodiester Phosphodiesterase (Glycerophosphocholine) | sn-Glycero-3-phosphocholine + H2O → Choline + Glycerol 3-phosphate + H+ | cytosol | 3.1.4.2, 3.1.4.46 | Carnobacterium_maltaromaticum_A41_bc85__testmultiplegenomes.RAST.CDS.801 or Carnobacterium_maltaromaticum_A41_bc85__testmultiplegenomes.RAST.CDS.3587 or Carnobacterium_maltaromaticum_A41_bc85__testmultiplegenomes.RAST.CDS.1989 or Carnobacterium_maltaromaticum_A41_bc85__testmultiplegenomes.RAST.CDS.2409 or Carnobacterium_maltaromaticum_A41_bc85__testmultiplegenomes.RAST.CDS.3586 | -
Glycerophosphodiester phosphodiesterase (Glycerophosphoserine) | Glycerophosphoserine + H2O → Glycerol 3-phosphate + H+ + L-serine | cytosol | 3.1.4.46 | Carnobacterium_maltaromaticum_A41_bc85__testmultiplegenomes.RAST.CDS.1989 or Carnobacterium_maltaromaticum_A41_bc85__testmultiplegenomes.RAST.CDS.2409 or Carnobacterium_maltaromaticum_A41_bc85__testmultiplegenomes.RAST.CDS.3586 or Carnobacterium_maltaromaticum_A41_bc85__testmultiplegenomes.RAST.CDS.801 or Carnobacterium_maltaromaticum_A41_bc85__testmultiplegenomes.RAST.CDS.3587 | -
anteisoheptadecanoyl-Diacylglycerol kinase | 1,2-Dianteisoheptadecanoyl-sn-glycerol + ATP → ADP + H+ + 1,2-dianteisoheptadecanoyl-sn-glycerol 3-phosphate (14-methyl-hexadecanoyl, anteiso-C17) | cytosol | - | Carnobacterium_maltaromaticum_A41_bc85__testmultiplegenomes.RAST.CDS.2079 | -
anteisoheptadecanoyl-phosphatidate cytidylyltransferase | CTP + H+ + 1,2-dianteisoheptadecanoyl-sn-glycerol 3-phosphate (14-methyl-hexadecanoyl, anteiso-C17) → CDP-1,2-dianteisoheptadecanoylglycerol (14-methyl-hexadecanoyl, anteiso-C17) + Diphosphate | cytosol | - | Carnobacterium_maltaromaticum_A41_bc85__testmultiplegenomes.RAST.CDS.2263 | -
anteisopentadecanoyl-Diacylglycerol kinase | 1,2-Dianteisopentadecanoyl-sn-glycerol + ATP → ADP + H+ + 1,2-dianteisopentadecanoyl-sn-glycerol 3-phosphate (12-methyl-tetradecanoyl, anteiso-C15) | cytosol | - | Carnobacterium_maltaromaticum_A41_bc85__testmultiplegenomes.RAST.CDS.2079 | -
anteisopentadecanoyl-phosphatidate cytidylyltransferase | CTP + H+ + 1,2-dianteisopentadecanoyl-sn-glycerol 3-phosphate (12-methyl-tetradecanoyl, anteiso-C15) → CDP-1,2-dianteisopentadecanoylglycerol (12-methyl-tetradecanoyl, anteiso-C15) + Diphosphate | cytosol | - | Carnobacterium_maltaromaticum_A41_bc85__testmultiplegenomes.RAST.CDS.2263 | -
isoheptadecanoyl-Diacylglycerol kinase | 1,2-Diisoheptadecanoyl-sn-glycerol + ATP → ADP + H+ + 1,2-diisoheptadecanoyl-sn-glycerol 3-phosphate (15-methyl-hexadecanoyl, iso-C17) | cytosol | - | Carnobacterium_maltaromaticum_A41_bc85__testmultiplegenomes.RAST.CDS.2079 | -
isoheptadecanoyl-phosphatidate cytidylyltransferase | CTP + H+ + 1,2-diisoheptadecanoyl-sn-glycerol 3-phosphate (15-methyl-hexadecanoyl, iso-C17) → CDP-1,2-diisoheptadecanoylglycerol (15-methyl-hexadecanoyl, iso-C17) + Diphosphate | cytosol | - | Carnobacterium_maltaromaticum_A41_bc85__testmultiplegenomes.RAST.CDS.2263 | -
isohexadecanoyl-Diacylglycerol kinase | 1,2-Diisohexadecanoyl-sn-glycerol + ATP → ADP + H+ + 1,2-diisohexadecanoyl-sn-glycerol 3-phosphate (14-methyl-pentadecanoyl, iso-C16) | cytosol | - | Carnobacterium_maltaromaticum_A41_bc85__testmultiplegenomes.RAST.CDS.2079 | -
isohexadecanoyl-phosphatidate cytidylyltransferase | CTP + H+ + 1,2-diisohexadecanoyl-sn-glycerol 3-phosphate (14-methyl-pentadecanoyl, iso-C16) → CDP-1,2-diisohexadecanoylglycerol (14-methyl-pentadecanoyl, iso-C16) + Diphosphate | cytosol | - | Carnobacterium_maltaromaticum_A41_bc85__testmultiplegenomes.RAST.CDS.2263 | -
isopentadecanoyl-Diacylglycerol kinase | 1,2-Diisopentadecanoyl-sn-glycerol + ATP → ADP + H+ + 1,2-diisopentadecanoyl-sn-glycerol 3-phosphate (13-methyl-tetradecanoyl, iso-C15) | cytosol | - | Carnobacterium_maltaromaticum_A41_bc85__testmultiplegenomes.RAST.CDS.2079 | -
isopentadecanoyl-phosphatidate cytidylyltransferase | CTP + H+ + 1,2-diisopentadecanoyl-sn-glycerol 3-phosphate (13-methyl-tetradecanoyl, iso-C15) → CDP-1,2-diisopentadecanoylglycerol (13-methyl-tetradecanoyl, iso-C15) + Diphosphate | cytosol | - | Carnobacterium_maltaromaticum_A41_bc85__testmultiplegenomes.RAST.CDS.2263 | -
isotetradecanoyl-Diacylglycerol kinase | 1,2-Diisotetradecanoyl-sn-glycerol + ATP → ADP + H+ + 1,2-diisotetradecanoyl-sn-glycerol 3-phosphate (12-methyl-tridecanoyl, iso-C14) | cytosol | - | Carnobacterium_maltaromaticum_A41_bc85__testmultiplegenomes.RAST.CDS.2079 | -
isotetradecanoyl-phosphatidate cytidylyltransferase | CTP + H+ + 1,2-diisotetradecanoyl-sn-glycerol 3-phosphate (12-methyl-tridecanoyl, iso-C14) → CDP-1,2-diisotetradecanoylglycerol (12-methyl-tridecanoyl, iso-C14) + Diphosphate | cytosol | - | Carnobacterium_maltaromaticum_A41_bc85__testmultiplegenomes.RAST.CDS.2263 | -
Lysophospholipase L1 (2-acylglycerophosphotidate, n-C14:0) | 1-tetradecanoyl-sn-glycerol 3-phosphate + H2O → Glycerol 3-phosphate + H+ + tetradecanoate (n-C14:0) | cytosol | - | Carnobacterium_maltaromaticum_A41_bc85__testmultiplegenomes.RAST.CDS.104 | -
Lysophospholipase L1 (2-acylglycerophosphotidate, n-C16:1) | 1-hexadec-9-enoyl-sn-glycerol 3-phosphate + H2O → Glycerol 3-phosphate + H+ + Hexadecenoate (n-C16:1) | cytosol | - | Carnobacterium_maltaromaticum_A41_bc85__testmultiplegenomes.RAST.CDS.104 | -
Lysophospholipase L1 (2-acylglycerophosphotidate, n-C18:0) | 1-octadecanoyl-sn-glycerol 3-phosphate + H2O → Glycerol 3-phosphate + H+ + octadecanoate (n-C18:0) | cytosol | - | Carnobacterium_maltaromaticum_A41_bc85__testmultiplegenomes.RAST.CDS.104 | -
Lysophospholipase L1 (2-acylglycerophosphotidate, n-C18:1) | 1-octadec-11-enoyl-sn-glycerol 3-phosphate + H2O → Glycerol 3-phosphate + H+ + octadecenoate (n-C18:1) | cytosol | - | Carnobacterium_maltaromaticum_A41_bc85__testmultiplegenomes.RAST.CDS.104 | -
Lysophospholipase L1 (2-acylglycerophosphoethanolamine, n-C12:0) | 1-Acyl-sn-glycero-3-phosphoethanolamine (n-C12:0) + H2O → laurate + sn-Glycero-3-phosphoethanolamine + H+ | cytosol | - | Carnobacterium_maltaromaticum_A41_bc85__testmultiplegenomes.RAST.CDS.104 | -
Glycerophosphodiester phosphodiesterase (Glycerophosphoethanolamine) | sn-Glycero-3-phosphoethanolamine + H2O → Ethanolamine + Glycerol 3-phosphate + H+ | cytosol | 3.1.4.2, 3.1.4.46 | Carnobacterium_maltaromaticum_A41_bc85__testmultiplegenomes.RAST.CDS.3586 or Carnobacterium_maltaromaticum_A41_bc85__testmultiplegenomes.RAST.CDS.2409 or Carnobacterium_maltaromaticum_A41_bc85__testmultiplegenomes.RAST.CDS.1989 or Carnobacterium_maltaromaticum_A41_bc85__testmultiplegenomes.RAST.CDS.3587 or Carnobacterium_maltaromaticum_A41_bc85__testmultiplegenomes.RAST.CDS.801 | -
Lysophospholipase L1 (2-acylglycerophosphoethanolamine, n-C14:0) | 1-Acyl-sn-glycero-3-phosphoethanolamine (n-C14:0) + H2O → sn-Glycero-3-phosphoethanolamine + H+ + tetradecanoate (n-C14:0) | cytosol | - | Carnobacterium_maltaromaticum_A41_bc85__testmultiplegenomes.RAST.CDS.104 | -
Lysophospholipase L1 (2-acylglycerophosphoethanolamine, n-C14:1) | 1-Acyl-sn-glycero-3-phosphoethanolamine (n-C14:1) + H2O → sn-Glycero-3-phosphoethanolamine + H+ + tetradecenoate (n-C14:1) | cytosol | - | Carnobacterium_maltaromaticum_A41_bc85__testmultiplegenomes.RAST.CDS.104 | -
Lysophospholipase L1 (2-acylglycerophosphoethanolamine, n-C16:0) | 1-Acyl-sn-glycero-3-phosphoethanolamine (n-C16:0) + H2O → sn-Glycero-3-phosphoethanolamine + H+ + Hexadecanoate (n-C16:0) | cytosol | - | Carnobacterium_maltaromaticum_A41_bc85__testmultiplegenomes.RAST.CDS.104 | -
Lysophospholipase L1 (2-acylglycerophosphoethanolamine, n-C16:1) | 1-Acyl-sn-glycero-3-phosphoethanolamine (n-C16:1) + H2O → sn-Glycero-3-phosphoethanolamine + H+ + Hexadecenoate (n-C16:1) | cytosol | - | Carnobacterium_maltaromaticum_A41_bc85__testmultiplegenomes.RAST.CDS.104 | -
Lysophospholipase L1 (2-acylglycerophosphoglycerol, n-C12:0) | 1-Acyl-sn-glycero-3-phosphoglycerol (n-C12:0) + H2O → laurate + Glycerophosphoglycerol + H+ | cytosol | - | Carnobacterium_maltaromaticum_A41_bc85__testmultiplegenomes.RAST.CDS.104 | -
Glycerophosphodiester phosphodiesterase (Glycerophosphoglycerol) | Glycerophosphoglycerol + H2O → Glycerol 3-phosphate + Glycerol + H+ | cytosol | 3.1.4.46 | Carnobacterium_maltaromaticum_A41_bc85__testmultiplegenomes.RAST.CDS.1989 or Carnobacterium_maltaromaticum_A41_bc85__testmultiplegenomes.RAST.CDS.2409 or Carnobacterium_maltaromaticum_A41_bc85__testmultiplegenomes.RAST.CDS.3586 or Carnobacterium_maltaromaticum_A41_bc85__testmultiplegenomes.RAST.CDS.801 or Carnobacterium_maltaromaticum_A41_bc85__testmultiplegenomes.RAST.CDS.3587 | -
Lysophospholipase L1 (2-acylglycerophosphoglycerol, n-C14:0) | 1-Acyl-sn-glycero-3-phosphoglycerol (n-C14:0) + H2O → Glycerophosphoglycerol + H+ + tetradecanoate (n-C14:0) | cytosol | - | Carnobacterium_maltaromaticum_A41_bc85__testmultiplegenomes.RAST.CDS.104 | -
Lysophospholipase L1 (2-acylglycerophosphoglycerol, n-C14:1) | 1-Acyl-sn-glycero-3-phosphoglycerol (n-C14:1) + H2O → Glycerophosphoglycerol + H+ + tetradecenoate (n-C14:1) | cytosol | - | Carnobacterium_maltaromaticum_A41_bc85__testmultiplegenomes.RAST.CDS.104 | -
Lysophospholipase L1 (2-acylglycerophosphoglycerol, n-C16:0) | 1-Acyl-sn-glycero-3-phosphoglycerol (n-C16:0) + H2O → Glycerophosphoglycerol + H+ + Hexadecanoate (n-C16:0) | cytosol | - | Carnobacterium_maltaromaticum_A41_bc85__testmultiplegenomes.RAST.CDS.104 | -
Lysophospholipase L1 (2-acylglycerophosphoglycerol, n-C16:1) | 1-Acyl-sn-glycero-3-phosphoglycerol (n-C16:1) + H2O → Glycerophosphoglycerol + H+ + Hexadecenoate (n-C16:1) | cytosol | - | Carnobacterium_maltaromaticum_A41_bc85__testmultiplegenomes.RAST.CDS.104 | -
Lysophospholipase L1 (2-acylglycerophosphoglycerol, n-C18:0) | 1-Acyl-sn-glycero-3-phosphoglycerol (n-C18:0) + H2O → Glycerophosphoglycerol + H+ + octadecanoate (n-C18:0) | cytosol | - | Carnobacterium_maltaromaticum_A41_bc85__testmultiplegenomes.RAST.CDS.104 | -
Lysophospholipase L1 (2-acylglycerophosphoglycerol, n-C18:1) | 1-Acyl-sn-glycero-3-phosphoglycerol (n-C18:1) + H2O → Glycerophosphoglycerol + H+ + octadecenoate (n-C18:1) | cytosol | - | Carnobacterium_maltaromaticum_A41_bc85__testmultiplegenomes.RAST.CDS.104 | -
Lysophospholipase L2 (2-acylglycerophosphotidate, n-C12:0) | 2-dodecanoyl-sn-glycerol 3-phosphate + H2O → laurate + Glycerol 3-phosphate + 2 H+ | cytosol | 3.1.1.5 | Carnobacterium_maltaromaticum_A41_bc85__testmultiplegenomes.RAST.CDS.104 | -
Lysophospholipase L2 (2-acylglycerophosphotidate, n-C14:0) | 2-tetradecanoyl-sn-glycerol 3-phosphate + H2O → Glycerol 3-phosphate + 2 H+ + tetradecanoate (n-C14:0) | cytosol | 3.1.1.5 | Carnobacterium_maltaromaticum_A41_bc85__testmultiplegenomes.RAST.CDS.104 | -
Lysophospholipase L2 (2-acylglycerophosphotidate, n-C14:1) | 2-tetradec-7-enoyl-sn-glycerol 3-phosphate + H2O → Glycerol 3-phosphate + 2 H+ + tetradecenoate (n-C14:1) | cytosol | 3.1.1.5 | Carnobacterium_maltaromaticum_A41_bc85__testmultiplegenomes.RAST.CDS.104 | -
Lysophospholipase L2 (2-acylglycerophosphotidate, n-C16:0) | 2-hexadecanoyl-sn-glycerol 3-phosphate + H2O → Glycerol 3-phosphate + 2 H+ + Hexadecanoate (n-C16:0) | cytosol | 3.1.1.5 | Carnobacterium_maltaromaticum_A41_bc85__testmultiplegenomes.RAST.CDS.104 | -
Lysophospholipase L2 (2-acylglycerophosphotidate, n-C16:1) | 2-hexadec-9-enoyl-sn-glycerol 3-phosphate + H2O → Glycerol 3-phosphate + 2 H+ + Hexadecenoate (n-C16:1) | cytosol | - | Carnobacterium_maltaromaticum_A41_bc85__testmultiplegenomes.RAST.CDS.104 | -
Lysophospholipase L2 (2-acylglycerophosphotidate, n-C18:0) | 2-octadecanoyl-sn-glycerol 3-phosphate + H2O → Glycerol 3-phosphate + 2 H+ + octadecanoate (n-C18:0) | cytosol | 3.1.1.5 | Carnobacterium_maltaromaticum_A41_bc85__testmultiplegenomes.RAST.CDS.104 | -
Lysophospholipase L2 (2-acylglycerophosphotidate, n-C18:1) | 2-octadec-11-enoyl-sn-glycerol 3-phosphate + H2O → Glycerol 3-phosphate + 2 H+ + octadecenoate (n-C18:1) | cytosol | - | Carnobacterium_maltaromaticum_A41_bc85__testmultiplegenomes.RAST.CDS.104 | -
Lysophospholipase L2 (2-acylglycerophosphoethanolamine, n-C12:0) | 2-Acyl-sn-glycero-3-phosphoethanolamine (n-C12:0) + H2O → laurate + sn-Glycero-3-phosphoethanolamine + H+ | cytosol | - | Carnobacterium_maltaromaticum_A41_bc85__testmultiplegenomes.RAST.CDS.104 | -
Lysophospholipase L2 (2-acylglycerophosphoethanolamine, n-C14:0) | 2-Acyl-sn-glycero-3-phosphoethanolamine (n-C14:0) + H2O → sn-Glycero-3-phosphoethanolamine + H+ + tetradecanoate (n-C14:0) | cytosol | - | Carnobacterium_maltaromaticum_A41_bc85__testmultiplegenomes.RAST.CDS.104 | -
Lysophospholipase L2 (2-acylglycerophosphoethanolamine, n-C14:1) | 2-Acyl-sn-glycero-3-phosphoethanolamine (n-C14:1) + H2O → sn-Glycero-3-phosphoethanolamine + H+ + tetradecenoate (n-C14:1) | cytosol | - | Carnobacterium_maltaromaticum_A41_bc85__testmultiplegenomes.RAST.CDS.104 | -
Lysophospholipase L2 (2-acylglycerophosphoethanolamine, n-C16:0) | 2-Acyl-sn-glycero-3-phosphoethanolamine (n-C16:0) + H2O → sn-Glycero-3-phosphoethanolamine + H+ + Hexadecanoate (n-C16:0) | cytosol | 3.1.1.5 | Carnobacterium_maltaromaticum_A41_bc85__testmultiplegenomes.RAST.CDS.104 | -
Lysophospholipase L2 (2-acylglycerophosphoethanolamine, n-C16:1) | 2-Acyl-sn-glycero-3-phosphoethanolamine (n-C16:1) + H2O → sn-Glycero-3-phosphoethanolamine + H+ + Hexadecenoate (n-C16:1) | cytosol | - | Carnobacterium_maltaromaticum_A41_bc85__testmultiplegenomes.RAST.CDS.104 | -
Lysophospholipase L2 (2-acylglycerophosphoethanolamine, n-C18:0) | 2-Acyl-sn-glycero-3-phosphoethanolamine (n-C18:0) + H2O → sn-Glycero-3-phosphoethanolamine + H+ + octadecanoate (n-C18:0) | cytosol | 3.1.1.5 | Carnobacterium_maltaromaticum_A41_bc85__testmultiplegenomes.RAST.CDS.104 | -
Lysophospholipase L2 (2-acylglycerophosphoethanolamine, n-C18:1) | 2-Acyl-sn-glycero-3-phosphoethanolamine (n-C18:1) + H2O → sn-Glycero-3-phosphoethanolamine + H+ + octadecenoate (n-C18:1) | cytosol | - | Carnobacterium_maltaromaticum_A41_bc85__testmultiplegenomes.RAST.CDS.104 | -
Lysophospholipase L2 (2-acylglycerophosphoglycerol, n-C12:0) | 2-Acyl-sn-glycero-3-phosphoglycerol (n-C12:0) + H2O → laurate + Glycerophosphoglycerol + H+ | cytosol | - | Carnobacterium_maltaromaticum_A41_bc85__testmultiplegenomes.RAST.CDS.104 | -
Lysophospholipase L2 (2-acylglycerophosphoglycerol, n-C14:0) | 2-Acyl-sn-glycero-3-phosphoglycerol (n-C14:0) + H2O → Glycerophosphoglycerol + H+ + tetradecanoate (n-C14:0) | cytosol | - | Carnobacterium_maltaromaticum_A41_bc85__testmultiplegenomes.RAST.CDS.104 | -
Lysophospholipase L2 (2-acylglycerophosphoglycerol, n-C14:1) | 2-Acyl-sn-glycero-3-phosphoglycerol (n-C14:1) + H2O → Glycerophosphoglycerol + H+ + tetradecenoate (n-C14:1) | cytosol | - | Carnobacterium_maltaromaticum_A41_bc85__testmultiplegenomes.RAST.CDS.104 | -
Lysophospholipase L2 (2-acylglycerophosphoglycerol, n-C16:0) | 2-Acyl-sn-glycero-3-phosphoglycerol (n-C16:0) + H2O → Glycerophosphoglycerol + H+ + Hexadecanoate (n-C16:0) | cytosol | - | Carnobacterium_maltaromaticum_A41_bc85__testmultiplegenomes.RAST.CDS.104 | -
Lysophospholipase L2 (2-acylglycerophosphoglycerol, n-C16:1) | 2-Acyl-sn-glycero-3-phosphoglycerol (n-C16:1) + H2O → Glycerophosphoglycerol + H+ + Hexadecenoate (n-C16:1) | cytosol | - | Carnobacterium_maltaromaticum_A41_bc85__testmultiplegenomes.RAST.CDS.104 | -
Lysophospholipase L2 (2-acylglycerophosphoglycerol, n-C18:0) | 2-Acyl-sn-glycero-3-phosphoglycerol (n-C18:0) + H2O → Glycerophosphoglycerol + H+ + octadecanoate (n-C18:0) | cytosol | - | Carnobacterium_maltaromaticum_A41_bc85__testmultiplegenomes.RAST.CDS.104 | -
Lysophospholipase L2 (2-acylglycerophosphoglycerol, n-C18:1) | 2-Acyl-sn-glycero-3-phosphoglycerol (n-C18:1) + H2O → Glycerophosphoglycerol + H+ + octadecenoate (n-C18:1) | cytosol | - | Carnobacterium_maltaromaticum_A41_bc85__testmultiplegenomes.RAST.CDS.104 | -
Malonyl-ACP synthase | Acetoacetyl-ACP + CO2 + CoA → Acetyl-CoA + H+ + Malonyl-[acyl-carrier protein] | cytosol | - | Carnobacterium_maltaromaticum_A41_bc85__testmultiplegenomes.RAST.CDS.2390 | -
apolipoprotein N acyl transferase | Acetyl-CoA + H2O + 2,3,4,5-Tetrahydrodipicolinate ⇌ N Acetyl L 2 amino 6 oxopimelate + CoA | cytosol | - | Carnobacterium_maltaromaticum_A41_bc85__testmultiplegenomes.RAST.CDS.2566 | -

Genes: Carnobacterium_maltaromaticum_A41_bc85__testmultiplegenomes.RAST.CDS.2566, Carnobacterium_maltaromaticum_A41_bc85__testmultiplegenomes.RAST.CDS.2079, Carnobacterium_maltaromaticum_A41_bc85__testmultiplegenomes.RAST.CDS.2263, Carnobacterium_maltaromaticum_A41_bc85__testmultiplegenomes.RAST.CDS.2389, Carnobacterium_maltaromaticum_A41_bc85__testmultiplegenomes.RAST.CDS.1754, Carnobacterium_maltaromaticum_A41_bc85__testmultiplegenomes.RAST.CDS.3072, Carnobacterium_maltaromaticum_A41_bc85__testmultiplegenomes.RAST.CDS.3071, Carnobacterium_maltaromaticum_A41_bc85__testmultiplegenomes.RAST.CDS.3073, Carnobacterium_maltaromaticum_A41_bc85__testmultiplegenomes.RAST.CDS.1261, Carnobacterium_maltaromaticum_A41_bc85__testmultiplegenomes.RAST.CDS.79, Carnobacterium_maltaromaticum_A41_bc85__testmultiplegenomes.RAST.CDS.77, Carnobacterium_maltaromaticum_A41_bc85__testmultiplegenomes.RAST.CDS.78, Carnobacterium_maltaromaticum_A41_bc85__testmultiplegenomes.RAST.CDS.4258, Carnobacterium_maltaromaticum_A41_bc85__testmultiplegenomes.RAST.CDS.367, Carnobacterium_maltaromaticum_A41_bc85__testmultiplegenomes.RAST.CDS.366, Carnobacterium_maltaromaticum_A41_bc85__testmultiplegenomes.RAST.CDS.76, Carnobacterium_maltaromaticum_A41_bc85__testmultiplegenomes.RAST.CDS.1260, Carnobacterium_maltaromaticum_A41_bc85__testmultiplegenomes.RAST.CDS.801, Carnobacterium_maltaromaticum_A41_bc85__testmultiplegenomes.RAST.CDS.3587, Carnobacterium_maltaromaticum_A41_bc85__testmultiplegenomes.RAST.CDS.1989, Carnobacterium_maltaromaticum_A41_bc85__testmultiplegenomes.RAST.CDS.2409, Carnobacterium_maltaromaticum_A41_bc85__testmultiplegenomes.RAST.CDS.3586, Carnobacterium_maltaromaticum_A41_bc85__testmultiplegenomes.RAST.CDS.104, Carnobacterium_maltaromaticum_A41_bc85__testmultiplegenomes.RAST.CDS.2390, Carnobacterium_maltaromaticum_A41_bc85__testmultiplegenomes.RAST.CDS.2475, Carnobacterium_maltaromaticum_A41_bc85__testmultiplegenomes.RAST.CDS.2387, Carnobacterium_maltaromaticum_A41_bc85__testmultiplegenomes.RAST.CDS.611

Subsystem: Glycerophospholipid metabolism